154 (SBRG/bigg_models): Exchange and demand reactions
Organism: an organism or community that the file does not name
343 reactions.

Boundary reactions, extracellular, both ways: Cu2+; Calcium; Chloride; CO2; Co2+; Fe2+; Fe3+; D-Glucose; H+; H2O; potassium; magnesium; Mn2+; Molybdate; Sodium; Ammonium; nickel; O2; Phosphate; Selenate; selenite; Sulfate; tungstate; Zinc.

Boundary reactions, extracellular, leaves the system: Hydrogen cyanide; Cyanate; Superoxide anion; octadecanoate (n-C18:0); (S)-Propane-1,2-diol; 1,4-alpha-D-glucan; 1,5-Diaminopentane; 2',3'-Cyclic AMP; 2',3'-Cyclic CMP; 2',3'-Cyclic GMP; 2',3'-Cyclic UMP; (R)-Propane-1,2-diol; Cu+; 2,3-diaminopropionate; meso-2,6-Diaminoheptanedioate; 2-Dehydro-3-deoxy-D-gluconate; 3,4-Dihydroxyphenylacetaldehyde; 3'-AMP; 3'-cmp; 3'-GMP; 3-hydroxycinnamic acid; 3-Hydroxypropanoate; 3-(3-hydroxy-phenyl)propionate; 3'-UMP; 4-Aminobutanoate; 4-Hydroxyphenylacetaldehyde; 5-Dehydro-D-gluconate; 5-Methylthio-D-ribose; L-alanine-D-glutamate; L-alanine-D-glutamate-meso-2,6-diaminoheptanedioate; L-alanine-D-glutamate-meso-2,6-diaminoheptanedioate-D-alanine; L-alanine-L-glutamate; Acetate; Acetoacetate; Acetaldehyde; N-Acetyl-D-galactosamine; N-Acetyl-D-galactosamine 1-phosphate; N-Acetyl-D-glucosamine; N-Acetyl-D-glucosamine 1-phosphate; N-Acetyl-D-mannosamine; N-Acetylmuramate; N-Acetylneuraminate; 4-Amino-4-deoxy-L-arabinose modified core oligosaccharide lipid A; O-Acetyl-L-serine; Adenine; Adenosine; Adenosylcobalamin; silver; Agmatine; 2-Oxoglutarate; beta-Alanine; D-Alanine; L-Alanine; D-Alanyl-D-alanine; D-Allose; Allantoin; AMP; N-Acetyl-D-glucosamine(anhydrous)N-Acetylmuramic acid; L-Arabinose; Arbutin; aerobactin minus Fe3; Aerobactin; L-Arginine; L-Ascorbate; L-Asparagine; arsenite; L-Aspartate; Biotin; Butyrate (n-C4:0); butanesulfonate; Cobinamide; Cob(I)alamin; Cadmium; Cys-Gly; Choline; N,N'-diacetylchitobiose; Citrate; Chloramphenicol; CMP; core oligosaccharide lipid A; core oligosaccharide lipid A diphosphate; coprogen; coprogen unloaded (no Fe(III)); L-Carnitine; D-Carnitine; Cytosine; D-Cysteine; L-Cysteine; Cytidine; Deoxyadenosine; dAMP; Decanoate (n-C10:0); dCMP; Deoxycytidine; Dodecanoate (n-C12:0); dGMP; Deoxyguanosine; Dihydroxyacetone; dIMP; Deoxyinosine; Dimethyl sulfide; Dimethyl sulfoxide; Dopamine; doxorubicin; dTMP; dUMP; Deoxyuridine; (enterobacterial common antigen)x4 core oligosaccharide lipid A; phosphoethanolamine KDO(2)-lipid (A); Enterochelin; Ethanolamine; ethanesulfonate; Ethanol; D-Fructose 6-phosphate; Formaldehyde; Fe(III)dicitrate; ferric 2,3-dihydroxybenzoylserine; Fe(III)hydroxamate; Fe(III)hydoxamate, unloaded; Ferrichrome; Ferrichrome minus Fe(III); Fe-enterobactin; ferroxamine; ferroxamine minus Fe(3); Formate; D-Fructose; fructoselysine; D-Fructuronate; L-Fucose; Fumarate; fusidic acid; D-Glucose 1-phosphate; sn-Glycero-3-phosphocholine; sn-Glycero-3-phosphoethanolamine; Glycerophosphoglycerol; sn-Glycero-3-phospho-1-inositol; Glycerophosphoserine; D-Glucose 6-phosphate; D-Galactose; beta D-Galactose; alpha-D-Galactose 1-phosphate; D-Galactarate; D-Galactonate; L-Galactonate; Galactitol; D-Galacturonate; D-Glucosamine; D-Glucosamine 6-phosphate; gamma-butyrobetaine; GDP.

Boundary reactions, extracellular, leaves the system: D-Gluconate; D-Glucarate; D-Glucuronate; D-Glucuronate 1-phosphate; L-Glutamine; L-Glutamate; Glycine; D-Glyceraldehyde; Glycine betaine; Glycerol; (R)-Glycerate; Glycerol 2-phosphate; Glycerol 3-phosphate; Glycolate; GMP; Guanosine; Oxidized glutathione; Reduced glutathione; GTP; Guanine; H2; Hydrogen peroxide; Hydrogen sulfide; hepta-acylated core oligosaccharide lipid A (E. coli); hepta-acylated KDO(2)-lipid (A); Hexadecanoate (n-C16:0); Hexadecenoate (n-C16:1); Hg2+; L-Histidine; L-Homoserine; Hexanoate (n-C6:0); Hypoxanthine; L-Idonate; L-Isoleucine; IMP; Indole; myo-Inositol; Inosine; Isethionic acid; KDO(2)-lipid IV(A); D-Lactate; L-Lactate; Lactose; L-Leucine; KDO(2)-lipid (A); cold adapted KDO(2)-lipid (A); Lipoate; L-Lysine; L-Lyxose; D-Malate; L-Malate; Maltose; Maltohexaose; Maltopentaose; Maltotriose; Maltotetraose; D-Mannose; D-Mannose 6-phosphate; 2(alpha-D-Mannosyl)-D-glycerate; Melibiose; Methanol; D-Methionine; L-Methionine; L-methionine-R-sulfoxide; L-Methionine Sulfoxide; minocycline; myo-Inositol hexakisphosphate; S-Methyl-L-methionine; D-Mannitol; methanesulfonate; Nitrous oxide; Nicotinate; NMN; Nitric oxide; Nitrite; Nitrate; novobiocin; (O16 antigen)x4 core oligosaccharide lipid A; octadecenoate (n-C18:1); octanoate (n-C8:0); Ornithine; Orotate; Phenylacetaldehyde; Phenethylamine; L-Phenylalanine; Protoheme; (R)-Pantothenate; Propionate (n-C3:0); Propanal; Phenylpropanoate; Phosphonate; L-Proline; L-Prolinylglycine; psicoselysine; O-Phospho-L-serine; Putrescine; Pyridoxamine; Pyridoxal; Pyridoxine; Pyruvate; Quinate; alpha-D-Ribose 5-phosphate; rifampin; D-Ribose; L-Rhamnose; D-Sorbitol; D-Serine; L-Serine; Shikimate; sulfur dioxide; Sulfite; Spermidine; Succinate; Sucrose; sulfoacetate; D-tartrate; L-tartrate; Taurine; Thiocyanate; Thiamin; L-Threonine; L-Threonine O-3-phosphate; Thymine; Thymidine; trimethylamine; Trimethylamine N-oxide; Trehalose; L-Tryptophan; Thiosulfate; tetradecanoate (n-C14:0); tetradecenoate (n-C14:1); tetracycline; Tyramine; L-Tyrosine; Phosphotyrosine; UDP-N-acetyl-D-glucosamine; UDP-N-acetyl-D-galactosamine; UDPglucose; UDPgalactose; UDP-D-glucuronate; UMP; Uracil; Urea; Uridine; L-Valine; Xanthine; Xanthosine 5'-phosphate; Xanthosine; D-Xylose; L-Xylulose.

Boundary reactions, extracellular, leaves the system: 3 Hydroxyphenylacetic acid; 4 Hydroxyphenylacetic acid; 3 Nitrotyramine; 6 Aminopenicillanic acid; Penicillin G; Phenylacetic acid; Salicin; D Galactosamine; Raffinose; O6 antigen x4 core oligosaccharide lipid A; D-Arabinose; 4-Hydroxyphenylacetate.

Boundary reactions, cytosol, leaves the system: p-Cresol; 5'-deoxyribose; Aminoacetaldehyde; S-Adenosyl-4-methylthio-2-oxobutanoate; (2R,4S)-2-methyl-2,3,3,4-tetrahydroxytetrahydrofuran; Oxamate.

Boundary reactions, periplasm, leaves the system: 2 3 2'3' Tetrakis beta hydroxymyristoyl D glucosaminyl 1 6 beta D glucosamine 1 4' bisphosphate.